# Folate transport and metabolism - Brevibacterium sp. JSBI002
KEGG pathway brej04981
Organism: Brevibacterium sp. JSBI002 (Prokaryotes > Bacteria > Actinomycetota > Brevibacterium)
Genes are placed on KEGG's reference pathway by orthology. The organism may not use every step.
Only part of this genome's gene assignments is listed here.
Class: Organismal Systems > Digestive system

[Genes]
  mmuM (LJ362_03500): homocysteine S-methyltransferase [K00547; EC 2.1.1.10]
